Pseudomonas aeruginosa PAO1 SEED model (binfalse/BiVeS-SBML): Pyruvate metabolism II: acetyl-CoA, acetogenesis from pyruvate
Organism: Pseudomonas aeruginosa PAO1
4 reactions and 10 genes.

- Enzyme N6-(lipoyl)lysine + 2-Hydroxyethyl-ThPP ⇌ TPP + S-Acetyldihydrolipoamide-E_C10H19NO2S2 in the cytosol. 2-(alpha-Hydroxyethyl)thiamine diphosphate:lipoamide (EC 1.2.4.1), encoded by peg.5012.
- Acetyl-CoA + Enzyme N6-(dihydrolipoyl)lysine ⇌ CoA + S-Acetyldihydrolipoamide-E_C10H19NO2S2 in the cytosol. acetyl-CoA:enzyme N6-(dihydrolipoyl)lysine S-acetyltransferase (EC 2.3.1.12), encoded by (peg.4151) or (peg.5013).
- H2O + NAD + Acetaldehyde → NADH + Acetate + 2 H+ in the cytosol. Acetaldehyde:NAD+ oxidoreductase (EC 1.2.1.3), encoded by (peg.1984) or (peg.220) or (peg.367) or (peg.4021) or (peg.4188) or (peg.5309).
- H2O + Acetylphosphate → Phosphate + Acetate + 2 H+ in the cytosol. Acetyl phosphate phosphohydrolase (EC 3.6.1.7), encoded by peg.955.